AGORA2 Klebsiella pneumoniae PR04: Squalene and cholesterol synthesis
Organism: Klebsiella pneumoniae PR04
4 reactions and 8 genes.
Reactions are grouped by the subsystem they have in other AGORA2 strains.

1. Diphosphomevalonate Decarboxylase, Cytosol (DPMVDc)
   (R)-5-Diphosphomevalonate + ATP -> ADP + CO2 + Isopentenyl diphosphate + phosphate  (cytoplasm)
   Genes: WP_004178235.1

2. Isopentenyl-Diphosphate D-Isomerase (IPDDI), EC 5.3.3.2
   Isopentenyl diphosphate <-> Dimethylallyl diphosphate  (cytoplasm)
   Genes: G421_RS13600 or WP_002916298.1

3. (2E,6E)-farnesyl-diphosphate diphosphate-lyase(alpha-farnesene-forming) (FDPDPL)
   Farnesyl diphosphate <-> alpha-Farnesene + Diphosphate  (cytoplasm)
   Genes: G421_RS07750 or WP_002913342.1

4. Mevalonate Kinase (ATP) Cytosol (MEVK1c)
   ATP + (R)-mevalonate -> (R)-5-phosphonatomevalonate(3-) + ADP + H+  (cytoplasm)
   Genes: WP_004151053.1 or G421_RS25800 or WP_002890286.1

Genes: WP_004178235.1, G421_RS07750, WP_002913342.1, G421_RS13600, WP_002916298.1, WP_004151053.1, G421_RS25800, WP_002890286.1